Quorum sensing - Bacillus sp. SB49
KEGG pathway basb02024
Organism: Bacillus sp. SB49 (Prokaryotes > Bacteria > Bacilli > Bacillus)
Derived from the reference map by orthology, which does not show that the pathway is active here.
Class: Cellular Processes > Cellular community - prokaryotes

[Interactions and regulation (reference wiring, genes placed by orthology)]
M662_04695 [luxS] is linked to R-THMF (relation type not given).
M662_12930 [comP] activates M662_12925 [comA] by phosphorylation.
M662_17410 [spo0F] activates spo0A by phosphorylation.
M662_12575 [spo0B] activates spo0A by phosphorylation.

[Genes]
M662_04695: S-ribosylhomocysteine lyase [K07173; EC 4.4.1.21]
hfq (M662_09615): (GenBank) RNA chaperone Hfq [K03666]
M662_04585: anthranilate synthase component I [K01657; EC 4.1.3.27]
M662_18185: aminodeoxychorismate/anthranilate synthase component II [K01658; EC 4.1.3.27]
M662_02045: ABC transporter substrate-binding protein [K02055]
M662_02035: ABC transporter permease subunit [K02053]
M662_02040: ABC transporter permease subunit [K02054]
M662_15055: ABC transporter substrate-binding protein [K01999]
M662_15075: branched-chain amino acid ABC transporter permease [K01997]
M662_15070: branched-chain amino acid ABC transporter permease [K01998]
M662_15065: ABC transporter ATP-binding protein [K01995]
M662_15060: ABC transporter ATP-binding protein [K01996]
M662_02575: acyl--CoA ligase [K01897; EC 6.2.1.3]
M662_05610: fatty acid--CoA ligase family protein [K01897; EC 6.2.1.3]
M662_12985: AMP-binding protein [K01897; EC 6.2.1.3]
ribD (M662_17660): (GenBank) bifunctional diaminohydroxyphosphoribosylaminopyrimidine deaminase/5-amino-6-(5-phosphoribosylamino)uracil reductase RibD [K11752; EC 3.5.4.26, 1.1.1.193]
M662_06565: DMT family transporter [K09936]
M662_06570: DMT family transporter [K09936]
M662_00045: peptide ABC transporter substrate-binding protein [K15580]
M662_05875: peptide ABC transporter substrate-binding protein [K15580]
M662_05880: ABC transporter permease [K15581]
M662_05885: ABC transporter permease [K15582]
M662_05890: ABC transporter ATP-binding protein [K15583]
M662_05895: ATP-binding cassette domain-containing protein [K10823]
M662_02730: peptide ABC transporter substrate-binding protein [K02035]
M662_02735: ABC transporter permease [K02033]
M662_02740: ABC transporter permease [K02034]
M662_17520: ABC transporter permease subunit [K02034]
M662_02745: ABC transporter ATP-binding protein [K02031]
M662_03525: ABC transporter ATP-binding protein [K02031]
M662_02750: dipeptide ABC transporter ATP-binding protein [K02032]
M662_03530: dipeptide ABC transporter ATP-binding protein [K02032]
M662_07265: ATP-binding cassette domain-containing protein [K02032]
yidC (M662_00185): (GenBank) YidC family membrane integrase SpoIIIJ [K03217]
yidC (M662_05085): (GenBank) membrane protein insertase YidC [K03217]
M662_12930: sensor histidine kinase [K07680; EC 2.7.13.3]
M662_12925: response regulator transcription factor [K07691]
M662_05630: competence protein ComK [K02250]
secDF (M662_12470): (GenBank) protein translocase subunit SecDF [K12257]
secE (M662_00845): (GenBank) preprotein translocase subunit SecE [K03073]
secG (M662_14205): (GenBank) preprotein translocase subunit SecG [K03075]
secY (M662_01020): (GenBank) preprotein translocase subunit SecY [K03076]
yajC (M662_12500): (GenBank) preprotein translocase subunit YajC [K03210]
secA (M662_14645): (GenBank) preprotein translocase subunit SecA [K03070; EC 7.4.2.8]
ftsY (M662_09050): (GenBank) signal recognition particle-docking protein FtsY [K03110]
ffh (M662_09060): (GenBank) signal recognition particle protein [K03106; EC 3.6.5.4]
M662_14745: response regulator transcription factor [K07692]
M662_17410: response regulator [K02490]
M662_12575: sporulation initiation phosphotransferase [K06375; EC 2.7.-.-]
spo0A (M662_11605): (GenBank) sporulation transcription factor Spo0A [K07699]
M662_03790: peptidase M4 family protein [K08777; EC 3.4.24.-]
M662_18065: helix-turn-helix transcriptional regulator [K20480]
